Cofactor and Prosthetic Group Biosynthesis in an organism or community that the file does not name
Subsystem of model_1 (rafaefarrukh/BSc_Thesis), a genome-scale metabolic model of an organism or community that the file does not name. It holds 89 reactions and 108 genes.
The model file names no subsystems; reactions are grouped by the subsystem or pathway that their identifiers have in BiGG, VMH, KEGG or MetaCyc, so a group may be only a fragment of its pathway.

reaction | equation | compartment | EC | gene rule | PMID
ACPS1: Acyl-carrier protein synthase | Apoprotein + CoA => Acyl carrier protein + H+ + Adenosine 3',5'-bisphosphate | cytosol | 2.7.8.7 | BHNFPM_00334 | -
ADCS: 4-amino-4-deoxychorismate synthase | Chorismate + L-Glutamine => 4-amino-4-deoxychorismate + L-Glutamate | cytosol | 2.6.1.85 | BHNFPM_00102 or (BHNFPM_00103 and BHNFPM_02551) | -
ADCL: 4-aminobenzoate synthase | 4-amino-4-deoxychorismate => 4-Aminobenzoate + H+ + Pyruvate | cytosol | 4.1.3.38 | BHNFPM_00104 or BHNFPM_03037 | -
DXPS: 1-deoxy-D-xylulose 5-phosphate synthase | Glyceraldehyde 3-phosphate + H+ + Pyruvate => CO2 + 1-deoxy-D-xylulose 5-phosphate | cytosol | 2.2.1.7 | BHNFPM_02845 | -
DXPRIi: 1-deoxy-D-xylulose reductoisomerase | 1-deoxy-D-xylulose 5-phosphate + H+ + NADPH => 2-C-methyl-D-erythritol 4-phosphate + NADP+ | cytosol | 1.1.1.267 | BHNFPM_02063 | -
MEPCT: 2-C-methyl-D-erythritol 4-phosphate cytidylyltransferase | 2-C-methyl-D-erythritol 4-phosphate + CTP + H+ => 4-(cytidine 5'-diphospho)-2-C-methyl-D-erythritol + Diphosphate | cytosol | 2.7.7.60 | BHNFPM_00133 | -
CDPMEK: 4-(cytidine 5'-diphospho)-2-C-methyl-D-erythritol kinase | 4-(cytidine 5'-diphospho)-2-C-methyl-D-erythritol + ATP => 2-phospho-4-(cytidine 5'-diphospho)-2-C-methyl-D-erythritol + ADP + H+ | cytosol | 2.7.1.148 | BHNFPM_00065 | -
MECDPS: 2-C-methyl-D-erythritol 2,4-cyclodiphosphate synthase | 2-phospho-4-(cytidine 5'-diphospho)-2-C-methyl-D-erythritol => 2-C-methyl-D-erythritol 2,4-cyclodiphosphate + CMP | cytosol | 4.6.1.12 | BHNFPM_00134 | -
MECDPDH2: 2C-methyl-D-erythritol 2,4 cyclodiphosphate dehydratase | 2-C-methyl-D-erythritol 2,4-cyclodiphosphate + NADH => 1-hydroxy-2-methyl-2-(E)-butenyl 4-diphosphate + H2O + NAD+ | cytosol | - | BHNFPM_02942 | -
DMPPS: 1-hydroxy-2-methyl-2-(E)-butenyl 4-diphosphate reductase (dmpp) | 1-hydroxy-2-methyl-2-(E)-butenyl 4-diphosphate + H+ + NADH => Dimethylallyl diphosphate + H2O + NAD+ | cytosol | 1.17.1.2 | BHNFPM_02729 or BHNFPM_02954 | -
DMATT: Dimethylallyltranstransferase | Dimethylallyl diphosphate + Isopentenyl diphosphate => Geranyl diphosphate + Diphosphate | cytosol | 2.5.1.1 | BHNFPM_02846 | -
GRTT: Geranyltranstransferase | Geranyl diphosphate + Isopentenyl diphosphate => Farnesyl diphosphate + Diphosphate | cytosol | 2.5.1.10 | BHNFPM_02846 | -
OCTDPS: Octaprenyl pyrophosphate synthase | Farnesyl diphosphate + 5 Isopentenyl diphosphate => All-trans-Octaprenyl diphosphate + 5 Diphosphate | cytosol | 2.5.1.90 | - | -
IPDDI: Isopentenyl-diphosphate D-isomerase | Isopentenyl diphosphate <=> Dimethylallyl diphosphate | cytosol | 5.3.3.2 | BHNFPM_02728 | -
IPDPS: 1-hydroxy-2-methyl-2-(E)-butenyl 4-diphosphate reductase (ipdp) | 1-hydroxy-2-methyl-2-(E)-butenyl 4-diphosphate + H+ + NADH => H2O + Isopentenyl diphosphate + NAD+ | cytosol | 1.17.1.2 | BHNFPM_02729 or BHNFPM_02954 | -
THZPSN: Thiazole phosphate synthesis | ATP + L-Cysteine + 1-deoxy-D-xylulose 5-phosphate + L-Tyrosine => 4-Hydroxy-benzyl alcohol + 4-Methyl-5-(2-phosphoethyl)-thiazole + L-Alanine + AMP + CO2 + H2O + H+ + Diphosphate | cytosol | - | BHNFPM_02426 or BHNFPM_02427 or (BHNFPM_03059 and BHNFPM_03091) or (BHNFPM_02426 and BHNFPM_02427) | -
TMPPP: Thiamine-phosphate diphosphorylase | 2-Methyl-4-amino-5-hydroxymethylpyrimidine diphosphate + 4-Methyl-5-(2-phosphoethyl)-thiazole + H+ => Diphosphate + Thiamin monophosphate | cytosol | 2.5.1.3 | BHNFPM_01317 | -
ALATA_L2: Alanine transaminase | L-Alanine + Pyridoxal 5'-phosphate => Pyridoxamine 5'-phosphate + Pyruvate | cytosol | - | BHNFPM_01009 | -
HYPOE: Hypothetical enyme | H2O + Pyridoxamine 5'-phosphate => Phosphate + Pyridoxamine | cytosol | 3.1.3.74 | - | -
DHFS: Dihydrofolate synthase | ATP + Dihydropteroate + L-Glutamate => ADP + 7,8-Dihydrofolate + H+ + Phosphate | cytosol | 6.3.2.12, 6.3.2.17 | BHNFPM_03123 | -
DHFR: Dihydrofolate reductase | 7,8-Dihydrofolate + H+ + NADPH <=> NADP+ + 5,6,7,8-Tetrahydrofolate | cytosol | 1.5.1.3 | BHNFPM_02097 or BHNFPM_02624 | -
GLUTRS: Glutamyl-tRNA synthetase | ATP + L-Glutamate + TRNA (Glu) => AMP + L-Glutamyl-tRNA(Glu) + Diphosphate | cytosol | 6.1.1.17, 6.1.1.24 | BHNFPM_00135 | -
GLUTRR: Glutamyl-tRNA reductase | L-Glutamyl-tRNA(Glu) + H+ + NADPH => L-Glutamate 1-semialdehyde + NADP+ + TRNA (Glu) | cytosol | 1.2.1.70 | BHNFPM_03135 | -
G1SAT: Glutamate-1-semialdehyde aminotransferase | L-Glutamate 1-semialdehyde <=> 5-Amino-4-oxopentanoate | cytosol | 5.4.3.8 | BHNFPM_01495 or BHNFPM_03130 | -
PPBNGS: Porphobilinogen synthase | 2 5-Amino-4-oxopentanoate => 2 H2O + H+ + Porphobilinogen | cytosol | 4.2.1.24 | BHNFPM_03131 | -
HMBS: Hydroxymethylbilane synthase | H2O + 4 Porphobilinogen => Hydroxymethylbilane + 4 Ammonium | cytosol | 2.5.1.61, 4.3.1.8 | BHNFPM_03133 | -
UPP3S: Uroporphyrinogen-III synthase | Hydroxymethylbilane => H2O + Uroporphyrinogen III | cytosol | 4.2.1.75 | BHNFPM_03132 | -
UPPDC1: Uroporphyrinogen decarboxylase (uroporphyrinogen III) | 4 H+ + Uroporphyrinogen III => 4 CO2 + Coproporphyrinogen III | cytosol | 4.1.1.37 | BHNFPM_01647 | -
CPPPGO: Coproporphyrinogen oxidase (O2 required) | Coproporphyrinogen III + 2 H+ + O2 => 2 CO2 + 2 H2O + Protoporphyrinogen IX | cytosol | 1.3.3.3 | BHNFPM_01620 or BHNFPM_02987 or BHNFPM_02994 or BHNFPM_03315 | -
PPPGO: Protoporphyrinogen oxidase (aerobic) | 1.5 O2 + Protoporphyrinogen IX => 3 H2O + Protoporphyrin | cytosol | 1.3.3.4 | BHNFPM_01649 or BHNFPM_04167 | -
OHPBAT: O-Phospho-4-hydroxy-L-threonine:2-oxoglutarate aminotransferase | L-Glutamate + 2-Oxo-3-hydroxy-4-phosphobutanoate <=> 2-Oxoglutarate + O-Phospho-4-hydroxy-L-threonine | cytosol | 2.6.1.52 | BHNFPM_03752 | -
ALATA_D2: D-alanine transaminase | D-Alanine + Pyridoxal 5'-phosphate => Pyridoxamine 5'-phosphate + Pyruvate | cytosol | - | BHNFPM_01009 | -
AMMQLT8: S-adenosylmethione:2-demthylmenaquinole methyltransferase (menaquinone 8) | 2-Demethylmenaquinol 8 + S-Adenosyl-L-methionine => S-Adenosyl-L-homocysteine + H+ + Menaquinol 8 | cytosol | 2.1.1.163 | BHNFPM_01240 or BHNFPM_03680 | -
AMMQT8_2: S-adenosylmethione:2-demethylmenaquinone methyltransferase | 2-Demethylmenaquinone 8 + S-Adenosyl-L-methionine => S-Adenosyl-L-homocysteine + H+ + Menaquinone 8 | cytosol | - | BHNFPM_01099 or BHNFPM_01240 | -
APRAUR: 5-amino-6-(5-phosphoribosylamino)uracil reductase | 5-Amino-6-(5'-phosphoribosylamino)uracil + H+ + NADPH => 5-Amino-6-(5'-phosphoribitylamino)uracil + NADP+ | cytosol | 1.1.1.193 | BHNFPM_02565 | -
PMDPHT: Pyrimidine phosphatase | 5-Amino-6-(5'-phosphoribitylamino)uracil + H2O => 4-(1-D-Ribitylamino)-5-aminouracil + Phosphate | cytosol | 3.1.3.-, 3.1.3.104 | BHNFPM_02562 | -
RBFSa: Riboflavin synthase | 4-(1-D-Ribitylamino)-5-aminouracil + 3,4-dihydroxy-2-butanone 4-phosphate => 6,7-Dimethyl-8-(1-D-ribityl)lumazine + 2 H2O + Phosphate | cytosol | 2.5.1.78, 2.5.1.9 | BHNFPM_02562 or (BHNFPM_02562 and BHNFPM_02564) | -
RBFSb: Riboflavin synthase | 2 6,7-Dimethyl-8-(1-D-ribityl)lumazine => 4-(1-D-Ribitylamino)-5-aminouracil + Riboflavin C17H20N4O6 | cytosol | 2.5.1.9 | BHNFPM_02562 or (BHNFPM_02562 and BHNFPM_02564) | -
RBFK: Riboflavin kinase | ATP + Riboflavin C17H20N4O6 => ADP + FMN C17H19N4O9P + H+ | cytosol | 2.7.1.26 | BHNFPM_02075 | -
FMNAT: FMN adenylyltransferase | ATP + FMN C17H19N4O9P + H+ => FAD + Diphosphate | cytosol | 2.7.7.2 | BHNFPM_02075 | -
FMNRx: FMN reductase | FMN C17H19N4O9P + H+ + NADH => Reduced FMN + NAD+ | cytosol | 1.5.1.-, 1.5.1.36, 1.5.1.39, 1.5.1.41, 1.5.1.42 | BHNFPM_03833 | -
FMNRx2: FMN reductase | FMN C17H19N4O9P + H+ + NADPH => Reduced FMN + NADP+ | cytosol | 1.5.1.-, 1.5.1.38, 1.5.1.39 | BHNFPM_01577 or BHNFPM_03538 | -
ASP1DC: Aspartate 1-decarboxylase | L-Aspartate + H+ => Beta-Alanine + CO2 | cytosol | 4.1.1.11, 4.1.1.15 | BHNFPM_02684 or BHNFPM_03627 | -
PANTS: Pantothenate synthase | Beta-Alanine + ATP + (R)-Pantoate => AMP + H+ + (R)-Pantothenate + Diphosphate | cytosol | 6.3.2.1 | BHNFPM_02685 | -
PNTK: Pantothenate kinase | ATP + (R)-Pantothenate => D-4'-Phosphopantothenate + ADP + H+ | cytosol | 2.7.1.33 | BHNFPM_00091 | -
ASPO6: L-aspartate oxidase | L-Aspartate + O2 => Hydrogen peroxide + H+ + Iminoaspartate | cytosol | 1.4.3.16 | BHNFPM_03090 | -
QULNS: Quinolinate synthase | Dihydroxyacetone phosphate + Iminoaspartate => 2 H2O + Phosphate + Quinolinate | cytosol | 2.5.1.72 | BHNFPM_03088 | -
NNDPR: Nicotinate-nucleotide diphosphorylase (carboxylating) | 2 H+ + 5-Phospho-alpha-D-ribose 1-diphosphate + Quinolinate => CO2 + Nicotinate D-ribonucleotide + Diphosphate | cytosol | 2.4.2.19 | BHNFPM_03089 | -
BTS3r: Biotin synthase | Dethiobiotin + 2 Sulfur <=> Biotin + Hydrogen sulfide | cytosol | 2.8.1.6 | BHNFPM_02987 | -
DB4PS: 3,4-Dihydroxy-2-butanone-4-phosphate synthase | D-Ribulose 5-phosphate => 3,4-dihydroxy-2-butanone 4-phosphate + Formate | cytosol | 4.1.99.12 | BHNFPM_02563 | -
E4PD: Erythrose 4-phosphate dehydrogenase | D-Erythrose 4-phosphate + H2O + NAD+ <=> 4-Phospho-D-erythronate + 2 H+ + NADH | cytosol | 1.2.1.72 | - | -
PERD: Erythronate 4-phosphate (4per) dehydrogenase | 4-Phospho-D-erythronate + NAD+ <=> H+ + NADH + 2-Oxo-3-hydroxy-4-phosphobutanoate | cytosol | 1.1.1.290 | - | -
GTHOr: Glutathione oxidoreductase | Oxidized glutathione + H+ + NADPH <=> 2 Reduced glutathione + NADP+ | cytosol | 1.8.1.7 | BHNFPM_00322 or BHNFPM_03304 | -
GTHRDHpp: Glutathione hydralase (periplasmic) | Reduced glutathione + H2O => Cys Gly + L-Glutamate | periplasm | 3.4.19.13 | - | -
GTPCI: GTP cyclohydrolase I | GTP + H2O => 2-Amino-4-hydroxy-6-(erythro-1,2,3-trihydroxypropyl)dihydropteridine triphosphate + Formate + H+ | cytosol | 3.5.4.16 | BHNFPM_02717 | -
DNTPPA: Dihydroneopterin triphosphate pyrophosphatase | 2-Amino-4-hydroxy-6-(erythro-1,2,3-trihydroxypropyl)dihydropteridine triphosphate + H2O => Dihydroneopterin monophosphate + H+ + Diphosphate | cytosol | 3.6.1.67 | BHNFPM_01143 or BHNFPM_01260 or BHNFPM_02626 or BHNFPM_02751 or BHNFPM_03577 | -
DNMPPA: Dihydroneopterin monophosphate dephosphorylase | Dihydroneopterin monophosphate + H2O => Dihydroneopterin + Phosphate | cytosol | 3.6.1.- | BHNFPM_01260 or BHNFPM_02751 | -
GTPDPK: GTP diphosphokinase | ATP + GTP => AMP + Guanosine 3'-diphosphate 5'-triphosphate + H+ | cytosol | 2.7.6.5 | BHNFPM_03068 | -
GDPTPDP: Guanosine 3'-diphosphate 5'-triphosphate 3'-diphosphatase | Guanosine 3'-diphosphate 5'-triphosphate + H2O => GTP + Diphosphate | cytosol | 3.1.7.2 | - | -
HETZK: Hydroxyethylthiazole kinase | 4-Methyl-5-(2-hydroxyethyl)-thiazole + ATP => 4-Methyl-5-(2-phosphoethyl)-thiazole + ADP + H+ | cytosol | 2.7.1.50 | BHNFPM_01316 | -
HMPK1: Hydroxymethylpyrimidine kinase (ATP) | 4-Amino-5-hydroxymethyl-2-methylpyrimidine + ATP => 4-Amino-2-methyl-5-phosphomethylpyrimidine + ADP + H+ | cytosol | 2.7.1.49 | BHNFPM_02424 or BHNFPM_04219 | -
PMPK: Phosphomethylpyrimidine kinase | 4-Amino-2-methyl-5-phosphomethylpyrimidine + ATP => 2-Methyl-4-amino-5-hydroxymethylpyrimidine diphosphate + ADP | cytosol | 2.7.4.7 | BHNFPM_02424 or BHNFPM_04219 | -
2MAHMP: 2-Methyl-4-amino-5-hydroxymethylpyrimidine diphosphatase | 2-Methyl-4-amino-5-hydroxymethylpyrimidine diphosphate + H2O => 4-Amino-2-methyl-5-phosphomethylpyrimidine + H+ + Phosphate | cytosol | - | BHNFPM_01143 | -
ICHORS: Isochorismate synthase | Chorismate <=> Isochorismate | cytosol | 5.4.4.2 | BHNFPM_03359 | -
ICHORT: Isochorismatase | H2O + Isochorismate => 2,3-Dihydro-2,3-dihydroxybenzoate + Pyruvate | cytosol | 3.3.2.1 | BHNFPM_00029 or BHNFPM_00737 | -
DHBD: 2,3-dihydro-2,3-dihydroxybenzoate dehydrogenase | 2,3-Dihydro-2,3-dihydroxybenzoate + NAD+ <=> 2,3-Dihydroxybenzoate + H+ + NADH | cytosol | 1.3.1.28 | BHNFPM_02421 or BHNFPM_04400 | -
LIPAMPL: Lipoyl-adenylate protein ligase | Lipoyl-AMP => AMP + Lipoate (protein bound) | cytosol | - | BHNFPM_01654 | -
LTHRK: L threonine kinase | ATP + L-Threonine => ADP + H+ + L-Threonine O-3-phosphate | cytosol | 2.7.1.177 | BHNFPM_00087 or BHNFPM_01011 or BHNFPM_01984 | -
MOHMT: 3-methyl-2-oxobutanoate hydroxymethyltransferase | 3-Methyl-2-oxobutanoate + H2O + 5,10-Methylenetetrahydrofolate => 2-Dehydropantoate + 5,6,7,8-Tetrahydrofolate | cytosol | 2.1.2.11 | BHNFPM_02686 | -
DPR: 2-dehydropantoate 2-reductase | 2-Dehydropantoate + H+ + NADPH => NADP+ + (R)-Pantoate | cytosol | 1.1.1.169 | BHNFPM_01929 or BHNFPM_02869 | -
NADDP: NAD diphosphatase | H2O + NAD+ => AMP + 2 H+ + NMN | cytosol | 3.6.1.22, 3.6.1.9 | BHNFPM_00808 or BHNFPM_01454 or BHNFPM_02273 or BHNFPM_02955 | -
NMNAT: Nicotinamide-nucleotide adenylyltransferase | ATP + H+ + NMN => NAD+ + Diphosphate | cytosol | 2.7.7.1, 2.7.7.18 | BHNFPM_03009 or BHNFPM_03992 | -
NMNDA: Nicotinamide-nucleotide amidase | H2O + NMN => Ammonium + Nicotinate D-ribonucleotide | cytosol | 3.5.1.42 | BHNFPM_02102 | -
NMNN: NMN nucleosidase | H2O + NMN => H+ + Nicotinamide + Alpha-D-Ribose 5-phosphate | cytosol | 3.2.2.14 | BHNFPM_01772 | -
NNAM: Nicotinamidase | H2O + Nicotinamide => Nicotinate + Ammonium | cytosol | 3.5.1.19 | BHNFPM_02452 or BHNFPM_03182 or BHNFPM_03994 | -
NADK: NAD kinase | ATP + NAD+ => ADP + H+ + NADP+ | cytosol | 2.7.1.23 | BHNFPM_01742 or BHNFPM_03242 | -
NADN: NAD nucleosidase | H2O + NAD+ => ADPribose + H+ + Nicotinamide | cytosol | 3.2.2.5, 3.2.2.6, 3.5.1.- | - | -
NADS1: NAD synthase (nh3) | ATP + Deamino-NAD+ + Ammonium => AMP + H+ + NAD+ + Diphosphate | cytosol | 6.3.1.5, 6.3.5.1 | BHNFPM_00406 or BHNFPM_03047 | -
PPCDC: Phosphopantothenoylcysteine decarboxylase | N-((R)-4-Phosphopantothenoyl)-L-cysteine + H+ => CO2 + Pantetheine 4'-phosphate | cytosol | 4.1.1.36 | BHNFPM_01978 | -
PTPATi: Pantetheine-phosphate adenylyltransferase | ATP + H+ + Pantetheine 4'-phosphate => Dephospho-CoA + Diphosphate | cytosol | 2.7.7.3 | BHNFPM_01916 | -
DPCOAK: Dephospho-CoA kinase | ATP + Dephospho-CoA => ADP + CoA + H+ | cytosol | 2.7.1.24 | BHNFPM_03199 | -
PYDXPP: Pyridoxal 5-phosphate phosphatase | H2O + Pyridoxal 5'-phosphate => Phosphate + Pyridoxal | cytosol | 3.1.3.74 | BHNFPM_01471 or BHNFPM_01705 or BHNFPM_03846 | -
RNMK: Ribosylnicotinamide kinase | ATP + N Ribosylnicotinamide => ADP + H+ + NMN | cytosol | 2.7.1.22 | BHNFPM_03992 | -
SUCBZS: O-succinylbenzoate-CoA synthase | 2-Succinyl-6-hydroxy-2,4-cyclohexadiene-1-carboxylate => H2O + O-Succinylbenzoate | cytosol | 4.2.1.113 | BHNFPM_03354 | -
SUCBZL: O-succinylbenzoate-CoA ligase | ATP + CoA + O-Succinylbenzoate => AMP + Diphosphate + O-Succinylbenzoyl-CoA | cytosol | 6.2.1.26 | BHNFPM_03355 | -
DHNCOAS: 1,4-dihydroxy-2-napthoyl-CoA synthase | H+ + O-Succinylbenzoyl-CoA => 1,4-dihydroxy-2-napthoyl-CoA + H2O | cytosol | - | BHNFPM_03356 | -
DHNCOAT: 1,4-dihydroxy-2-napthoyl-CoA thioesterase | 1,4-dihydroxy-2-napthoyl-CoA + H2O => CoA + 1,4-Dihydroxy-2-naphthoate + H+ | cytosol | - | BHNFPM_02348 or BHNFPM_03458 | -
NPHS: Naphthoate synthase | O-Succinylbenzoyl-CoA => CoA + 1,4-Dihydroxy-2-naphthoate | cytosol | 4.1.3.36 | BHNFPM_03356 | -
TDP: Thiamin pyrophosphatase | H2O + Thiamine diphosphate => H+ + Phosphate + Thiamin monophosphate | cytosol | 3.6.1.-, 3.6.1.15 | BHNFPM_01143 | -

Genes: BHNFPM_01143, BHNFPM_00334, BHNFPM_00104, BHNFPM_03037, BHNFPM_00102, BHNFPM_00103, BHNFPM_02551, BHNFPM_01009, BHNFPM_01240, BHNFPM_03680, BHNFPM_01099, BHNFPM_02565, BHNFPM_02684, BHNFPM_03627, BHNFPM_03090, BHNFPM_02987, BHNFPM_00065, BHNFPM_01620, BHNFPM_02994, BHNFPM_03315, BHNFPM_02563, BHNFPM_02421, BHNFPM_04400, BHNFPM_02097, BHNFPM_02624, BHNFPM_03123, BHNFPM_03356, BHNFPM_02348, BHNFPM_03458, BHNFPM_02846, BHNFPM_02729, BHNFPM_02954, BHNFPM_01260, BHNFPM_02751, BHNFPM_02626, BHNFPM_03577, BHNFPM_03199, BHNFPM_01929, BHNFPM_02869, BHNFPM_02063, BHNFPM_02845, BHNFPM_02075, BHNFPM_03833, BHNFPM_01577, BHNFPM_03538, BHNFPM_01495, BHNFPM_03130, BHNFPM_03135, BHNFPM_00135, BHNFPM_00322, BHNFPM_03304, BHNFPM_02717, BHNFPM_03068, BHNFPM_01316, BHNFPM_03133, BHNFPM_02424, BHNFPM_04219, BHNFPM_03359, BHNFPM_00029, BHNFPM_00737, BHNFPM_02728, BHNFPM_01654, BHNFPM_00087, BHNFPM_01011, BHNFPM_01984, BHNFPM_02942, BHNFPM_00134, BHNFPM_00133, BHNFPM_02686, BHNFPM_00808, BHNFPM_01454, BHNFPM_02273, BHNFPM_02955, BHNFPM_01742, BHNFPM_03242, BHNFPM_00406, BHNFPM_03047, BHNFPM_03009, BHNFPM_03992, BHNFPM_02102, BHNFPM_01772, BHNFPM_02452, BHNFPM_03182, BHNFPM_03994, BHNFPM_03089, BHNFPM_03752, BHNFPM_02685, BHNFPM_02562, BHNFPM_00091, BHNFPM_03131, BHNFPM_01978, BHNFPM_01649, BHNFPM_04167, BHNFPM_01916, BHNFPM_01471, BHNFPM_01705, BHNFPM_03846, BHNFPM_03088, BHNFPM_02564, BHNFPM_03355, BHNFPM_03354, BHNFPM_02426, BHNFPM_02427, BHNFPM_03059, BHNFPM_03091, BHNFPM_01317, BHNFPM_03132, BHNFPM_01647